Cysteine and methionine metabolism in Streptococcus intermedius
Subsystem of 1338.85 (emmamglass/Bacterial_Pathogens_GENRE_Database), a genome-scale metabolic model of Streptococcus intermedius. It holds 22 reactions and 23 genes.
The model file names no subsystems; reactions are grouped by the subsystem or pathway that their identifiers have in BiGG, VMH, KEGG or MetaCyc, so a group may be only a fragment of its pathway.
The model names genes by KEGG entries, such as siu:SII_1252. These are probably homologs, not this organism's own genes.

- L-Cystine + H2O <=> Thiocysteine + NH3 + Pyruvate in the cytosol. L-Cystine L-Cysteine-Lyase (Deaminating) (EC 4.4.1.1, 4.4.1.8), encoded by siu:SII_1252 or sie:SCIM_0955.
- Mercaptopyruvate + Sulfite <=> Pyruvate + H2S2O3 in the cytosol. 3-Mercaptopyruvate:cyanide sulfurtransferase (EC 2.8.1.2), encoded by frc:KX01_414.
- L-Serine <=> Dehydroalanine + H2O in the cytosol. L-Serine hydro-lyase (deaminating) (EC 4.3.1.17), encoded by sie:SCIM_1684 or sie:SCIM_1683.
- L-Homoserine + Succinyl-CoA => O-Succinyl-L-homoserine + CoA in the cytosol. Homoserine O-Succinyltransferase (EC 2.3.1.46), encoded by sans:DK43_06915 or sanc:SANR_0657.
- H2O + O-Succinyl-L-homoserine => NH3 + Succinate + H+ + 2-Oxobutyrate in the cytosol. METBALT-RXN (EC 2.5.1.48, 4.3.1.-), encoded by sans:DK43_07855.
- L-Cysteine + O-Succinyl-L-homoserine => Succinate + H+ + (2R)-2-azaniumyl-4-{[(2R)-2-azaniumyl-2-carboxylatoethyl]sulfanyl}butanoate in the cytosol. O-Succinylhomoserine (Thiol)-Lyase (EC 2.5.1.48, 4.2.99.9), encoded by sans:DK43_07855.
- (2R)-2-azaniumyl-4-{[(2R)-2-azaniumyl-2-carboxylatoethyl]sulfanyl}butanoate + H2O => Homocysteine + NH3 + Pyruvate in the cytosol. Beta-cystathionase (EC 4.4.1.8), encoded by siu:SII_1252 or sie:SCIM_0955.
- 5-Methyltetrahydropteroyltri-L-glutamate + Homocysteine => Tetrahydropteroyltri-L-glutamate + L-Methionine in the cytosol. 5-Methyltetrahydropteroyltriglutamate---Homocysteine S-Methyltransferase (EC 2.1.1.14), encoded by sie:SCIM_0224 or ssa:SSA_0416.
- H2O + L-Methionine + trdox <=> L-Methionine S-oxide + trdrd in the cytosol. L-methionine:oxidized-thioredoxin S-oxidoreductase (EC 1.8.4.13, 1.8.4.14), encoded by sie:SCIM_0958.
- 5-Methyltetrahydrofolate + Homocysteine <=> L-Methionine + Tetrahydrofolate in the cytosol. 5-Methyltetrahydrofolate:L-homocysteine S-methyltransferase (EC 2.1.1.13), encoded by daa:AKL17_2636.
- 4-methylthio 2-oxobutyrate + L-Glutamate <=> 2-Oxoglutarate + L-Methionine in the cytosol. 2-keto-4-methylthiobutyrate transamination (EC 2.6.1.5, 2.6.1.57), encoded by mdv:C5Q96_00430.
- H2O + ATP + L-Methionine => Phosphate + PPi + S-Adenosyl-L-methionine + H+ in the cytosol. Methionine Adenosyltransferase (EC 2.5.1.6), encoded by siu:SII_0739.
- DNA cytosine + S-Adenosyl-L-methionine <=> DNA 5-methylcytosine + S-Adenosyl-homocysteine + H+ in the cytosol. DNA (cytosine-5-)-methyltransferase (EC 2.1.1.37), encoded by mani:DP067_03585 or dsw:QR90_05065.
- H2O + S-Adenosyl-homocysteine <=> S-Ribosylhomocysteine + Adenine in the cytosol. S-Adenosyl-L-homocysteine homocysteinylribohydrolase (EC 3.2.2.9), encoded by bbe:BBR47_41630 or sib:SIR_1172.
- H2O + 5-Methylthioadenosine <=> 5-Methylthio-D-ribose + Adenine in the cytosol. 5'-methylthioadenosine nucleosidase (EC 3.2.2.16, 3.2.2.9), encoded by bbe:BBR47_41630 or sib:SIR_1172.
- S-Ribosylhomocysteine => N-(3-Oxododecanoyl)homoserine lactone + Homocysteine in the cytosol. S-(5-deoxy-D-ribos-5-yl)-L-homocysteine homocysteine-lyase[(4S)-4,5-dihydroxypentan-2,3-dione-forming] (EC 4.4.1.21), encoded by sie:SCIM_0365.
- Acetyl-CoA + L-Homoserine => O-Acetyl-L-homoserine + CoA in the cytosol. Acetyl-CoA:L-homoserine O-acetyltransferase (EC 2.3.1.31), encoded by sans:DK43_06915 or sanc:SANR_0657.
- L-Cysteine + O-Acetyl-L-homoserine => Acetate + H+ + Cystathionine in the cytosol. O-Acetyl-L-Homoserine Succinate-Lyase (Adding Cysteine) (EC 2.5.1.48), encoded by sans:DK43_07855.
- Acetyl-CoA + L-Serine <=> O-Acetyl-L-serine + CoA in the cytosol. Serine Acetyltransferase (EC 2.3.1.30), encoded by sie:SCIM_1382 or mpl:Mpal_1220.
- H2S + O-Acetyl-L-serine => Acetate + L-Cysteine in the cytosol. Cysteine Synthase (EC 2.5.1.47, 2.5.1.65), encoded by sans:DK43_08085.
- L-Cysteine + H2O => NH3 + H2S + Pyruvate + H+ in the cytosol. L-Cysteine Hydrogen-Sulfide-Lyase (Deaminating; Pyruvate-Forming) (EC 4.1.99.1, 4.4.1.1, 4.4.1.28), encoded by siu:SII_1252 or sie:SCIM_0955.
- 3-Mercaptolactate + NAD <=> NADH + H+ + Mercaptopyruvate in the cytosol. 3-Mercaptolactate:NAD+ oxidoreductase (EC 1.1.1.27), encoded by sib:SIR_0813.